PlantCellRBA_with_BIGGid (RBAgroup/RBA-models): Chlorophyll metabolism, phytyl-ppi synthesis
Organism: Arabidopsis thaliana
6 reactions and 1 gene.

1. Geranylgeranyl reductase, EC 1.3.1.83
   Geranylgeranyl-chlorophyllide a + H+, proton + NADPH -> NADP+ + dihydrogeranylgeranyl-chlorophyllide a  (chloroplast)
   Genes: AT1G74470

2. Geranylgeranyl reductase, EC 1.3.1.83
   dihydrogeranylgeranyl-chlorophyllide a + H+, proton + NADPH -> NADP+ + tretrahydrogeranylgeranyl-chlorophyllide a  (chloroplast)
   Genes: AT1G74470

3. Geranylgeranyl reductase, EC 1.3.1.83
   tretrahydrogeranylgeranyl-chlorophyllide a + 2 H+, proton + NADPH -> NADP+ + chlorophyll a  (chloroplast)
   Genes: AT1G74470

4. Geranylgeranyl reductase, EC 1.3.1.83
   Geranylgeranyl diphosphate + H+, proton + NADPH -> NADP+ + dihydrogeranylgeranyl diphosphate  (chloroplast)
   Genes: AT1G74470

5. Geranylgeranyl reductase, EC 1.3.1.83
   dihydrogeranylgeranyl diphosphate + H+, proton + NADPH -> NADP+ + tetrahydrogeranylgeranyl diphosphate  (chloroplast)
   Genes: AT1G74470

6. Geranylgeranyl reductase, EC 1.3.1.83
   tetrahydrogeranylgeranyl diphosphate + H+, proton + NADPH -> NADP+ + Phytyl diphosphate  (chloroplast)
   Genes: AT1G74470